One subsystem of 279808.8 (emmamglass/PATHGENN), a genome-scale metabolic model of Staphylococcus haemolyticus JCSC1435: 3 reactions and 3 genes.
The model file names no subsystems; reactions are grouped by the subsystem or pathway that their identifiers have in BiGG, VMH, KEGG or MetaCyc, so a group may be only a fragment of its pathway.
Gene identifiers with a prefix, such as sha:SH0535, appear to be sequence matches in KEGG and can belong to other species.

1. (5-Glutamyl)-peptide:amino-acid 5-glutamyltransferase, EC 2.3.2.2
   L-3-Cyanoalanine + L-Glutamate <-> gamma-Glutamyl-beta-cyanoalanine + H2O  (cytosol)
   Genes: sha:SH0535

2. (R)-Prunasin beta-D-glucohydrolase, EC 3.2.1.118
   H2O + (R)-Prunasin <-> Mandelonitrile + ALPHA-D-GLUCOSE  (cytosol)
   Genes: now:GBF35_11770 or mfol:DXT68_14260

3. amygdalin beta-glucosidase, EC 3.2.1.117
   (R)-Prunasin + ALPHA-D-GLUCOSE <-> (R)-Amygdalin + H2O  (cytosol)
   Genes: now:GBF35_11770 or mfol:DXT68_14260

Subsystem: Cyanoamino acid metabolism